De Novo Triacylglycerol Biosynthesis TG(18:4(6Z,9Z,12Z,15Z)/20:0/20:3(8Z,11Z,14Z)) (SMP0076033, PW077049)

Organism: Bos taurus
Category: Metabolic

Description
A triglyceride (TG, triacylglycerol, TAG, or triacylglyceride) is an ester derived from glycerol and three fatty acids. Triglycerides are the main constituents of body fat in humans and other animals, as well as vegetable fat. They are also present in the blood to enable the bidirectional transference of adipose fat and blood glucose from the liver, and are a major component of human skin oils (Wikipedia). De novo biosynthesis of triglycerides is also known as the phosphatidic acid pathway, and it is mainly associated with the liver and adipose tissue. All membrane-localized enzymes are coloured dark green in the image. First, dihydroxyacetone phosphate (or glycerone phosphate) from glycolysis is used by the cytosolic enzyme glycerol-3-phosphate dehydrogenase [NAD(+)] to synthesize sn-glycerol 3-phosphate. Second, the mitochondrial outer membrane enzyme glycerol-3-phosphate acyltransferase esterifies an acyl-group to the sn-1 position of sn-glycerol 3-phosphate to form 1-acyl-sn-glycerol 3-phosphate (lysophosphatidic acid or LPA). The next three steps are localized to the endoplasmic reticulum membrane. The enzyme 1-acyl-sn-glycerol-3-phosphate acyltransferase converts LPA into phosphatidic acid (1,2-diacyl-sn-glycerol 3-phosphate) by esterifying an acyl-group to the sn-2 position of the glycerol backbone. Next, magnesium-dependent phosphatidate phosphatase catalyzes the conversion of phosphatidic acid into diacylglycerol. Last, the enzyme diacylglycerol O-acyltransferase synthesizes triacylglycerol from diacylglycerol and a fatty acyl-CoA.

Reactions and transport
1. NADH + Dihydroxyacetone phosphate + Hydrogen Ion => NAD + Glycerol 3-phosphate; catalyst: Glycerol-3-phosphate dehydrogenase [NAD(+)], cytoplasmic (GPD1)
2. Glycerol 3-phosphate + Stearidonoyl-CoA => Coenzyme A + LPA(18:4(6Z,9Z,12Z,15Z)/0:0); catalyst: Dihydroxyacetone phosphate acyltransferase (GNPAT)
3. Transport: LPA(18:4(6Z,9Z,12Z,15Z)/0:0) [Mitochondrial Outer Membrane] => LPA(18:4(6Z,9Z,12Z,15Z)/0:0) [Endoplasmic Reticulum Membrane]
4. Eicosanoyl-CoA + LPA(18:4(6Z,9Z,12Z,15Z)/0:0) => Coenzyme A + PA(18:4(6Z,9Z,12Z,15Z)/20:0); catalyst: 1-acyl-sn-glycerol-3-phosphate acyltransferase alpha (AGPAT1)
5. Water + PA(18:4(6Z,9Z,12Z,15Z)/20:0) => DG(18:4(6Z,9Z,12Z,15Z)/20:0/0:0) + Phosphate; catalyst: Lipin 1 (LPIN1)
6. Dihomo-gamma-Linolenoyl-CoA + DG(18:4(6Z,9Z,12Z,15Z)/20:0/0:0) => Coenzyme A + TG(18:4(6Z,9Z,12Z,15Z)/20:0/20:3(8Z,11Z,14Z)); catalyst: Diacylglycerol O-acyltransferase 1 (DGAT1)

Linked pathways
Glycolysis via Dihydroxyacetone phosphate

Proteins
Glycerol-3-phosphate dehydrogenase [NAD(+)], cytoplasmic (GPD1, Q5EA88); Dihydroxyacetone phosphate acyltransferase (GNPAT, A4IF87); Lipin 1 (LPIN1, E1BPE8); Diacylglycerol O-acyltransferase 1 (DGAT1, Q8MK44); 1-acyl-sn-glycerol-3-phosphate acyltransferase alpha (AGPAT1, Q95JH2)

Metabolites
Coenzyme A; DG(18:4(6Z,9Z,12Z,15Z)/20:0/0:0); Dihomo-gamma-Linolenoyl-CoA; Dihydroxyacetone phosphate; Eicosanoyl-CoA; Glycerol 3-phosphate; Hydrogen Ion; LPA(18:4(6Z,9Z,12Z,15Z)/0:0); NAD; NADH; PA(18:4(6Z,9Z,12Z,15Z)/20:0); Phosphate; Stearidonoyl-CoA; TG(18:4(6Z,9Z,12Z,15Z)/20:0/20:3(8Z,11Z,14Z)); Water

References
PMID 8944226